Generated by homology with MetaCyc database (JunGeng/Microbiota-D3): D-galactose degradation I (Leloir pathway)
Organism: Bilophila wadsworthia ATCC 49260
3 reactions and 4 genes.

1. mutarotase;galactose-1-epimerase;Aldose 1-epimerase;aldose-1-epimerase (ALDOSE1EPIM-RXN), EC 5.1.3.3
   beta-D-galactopyranose <=> alpha-D-galactopyranose  (system)
   Genes: WP_029434520.1
   Rhea 28678

2. UDP-glucose 4-epimerase;UDP-galactose 4-epimerase;UDP-D-glucose/UDP-D-galactose 4-epimerase;UDP-glucose-4-epimerase (UDPGLUCEPIM-RXN), EC 5.1.3.2
   UDP-alpha-D-glucose <=> UDP-alpha-D-galactose  (system)
   Genes: WP_029434409.1 or WP_029435479.1
   Rhea 22171; KEGG R00291

3. phosphoglucomutase;alpha-phosphoglucomutase (PHOSPHOGLUCMUT-RXN), EC 5.4.2.2
   alpha-D-glucopyranose 1-phosphate <=> D-glucose-6-phosphate  (system)
   Genes: WP_029436838.1
   Rhea 23539; KEGG R00959

Genes: WP_029434520.1, WP_029434409.1, WP_029435479.1, WP_029436838.1